ecMouseGEM (ecModels, model): Estrogen metabolism (part 2 of 6)
Organism: an organism that the file does not name
1202 reactions and 62 genes.

reaction | equation | compartment | EC | gene rule | PMID
MA-R02042No6: (No6) | 0.00010808 prot_O55071 + pmet_MA-R02042 -> 2-hydroxyestradiol-17beta + H2O + NADP+ | cytosol | - | Cyp2b19 | -
MA-R02042No7: (No7) | 0.00010808 prot_P12790 + pmet_MA-R02042 -> 2-hydroxyestradiol-17beta + H2O + NADP+ | cytosol | - | Cyp2b9 | -
MA-R02042No8: (No8) | 0.00010808 prot_Q64458 + pmet_MA-R02042 -> 2-hydroxyestradiol-17beta + H2O + NADP+ | cytosol | - | Cyp2c29 | -
MA-R02042No9: (No9) | 0.00010808 prot_P56655 + pmet_MA-R02042 -> 2-hydroxyestradiol-17beta + H2O + NADP+ | cytosol | - | Cyp2c38 | -
MA-R02042No10: (No10) | 0.00010808 prot_P56656 + pmet_MA-R02042 -> 2-hydroxyestradiol-17beta + H2O + NADP+ | cytosol | - | Cyp2c39 | -
MA-R02042No11: (No11) | 0.00010808 prot_Q9D816 + pmet_MA-R02042 -> 2-hydroxyestradiol-17beta + H2O + NADP+ | cytosol | - | Cyp2c55 | -
MA-R02042No12: (No12) | 1.177e-05 prot_Q05421 + pmet_MA-R02042 -> 2-hydroxyestradiol-17beta + H2O + NADP+ | cytosol | - | - | -
MA-R02042No13: (No13) | 0.00010808 prot_P33267 + pmet_MA-R02042 -> 2-hydroxyestradiol-17beta + H2O + NADP+ | cytosol | - | - | -
MA-R02042No14: (No14) | 0.00010808 prot_O54750 + pmet_MA-R02042 -> 2-hydroxyestradiol-17beta + H2O + NADP+ | cytosol | - | - | -
MA-R02042No15: (No15) | 4.6764e-06 prot_Q9DBX6 + pmet_MA-R02042 -> 2-hydroxyestradiol-17beta + H2O + NADP+ | cytosol | - | Cyp2e1 | -
MA-R02042No16: (No16) | 0.00010808 prot_Q9CX98 + pmet_MA-R02042 -> 2-hydroxyestradiol-17beta + H2O + NADP+ | cytosol | - | Cyp2f2 | -
MA-R02042No17: (No17) | 0.00010808 prot_Q64464 + pmet_MA-R02042 -> 2-hydroxyestradiol-17beta + H2O + NADP+ | cytosol | - | Cyp2j6 | -
MA-R02042No18: (No18) | 0.00010808 prot_O09158 + pmet_MA-R02042 -> 2-hydroxyestradiol-17beta + H2O + NADP+ | cytosol | - | - | -
MA-R02042No19: (No19) | 0.00010808 prot_Q64462 + pmet_MA-R02042 -> 2-hydroxyestradiol-17beta + H2O + NADP+ | cytosol | - | Cyp2s1 | -
MA-R02042No20: (No20) | 0.00010808 prot_Q9EP75 + pmet_MA-R02042 -> 2-hydroxyestradiol-17beta + H2O + NADP+ | cytosol | - | Cyp2u1 | -
MA-R02042No21: (No21) | 0.00010808 prot_Q6A152 + pmet_MA-R02042 -> 2-hydroxyestradiol-17beta + H2O + NADP+ | cytosol | - | Cyp3a13 | -
MA-R02046No1: (No1) | estradiol-17beta + H+ + NADPH + O2 + 0.00010808 prot_Q64464 -> 4-hydroxy-17beta-estradiol + H2O + NADP+ | cytosol | - | Cyp3a13 | -
arm_MA-R02048: (arm) | 4-hydroxy-17beta-estradiol + SAM -> pmet_MA-R02048 | cytosol | - | Comt or Tomt | -
MA-R02048No1: (No1) | 0.00028058 prot_O88587 + pmet_MA-R02048 -> 4-methoxy-17beta-estradiol + H+ + SAH | cytosol | - | Comt | -
arm_MA-R02048_REV: (reversible) (arm) | 4-methoxy-17beta-estradiol + H+ + SAH -> pmet_MA-R02048_REV | cytosol | - | Comt or Tomt | -
MA-R02048_REVNo1: (reversible) (No1) | 0.00028058 prot_O88587 + pmet_MA-R02048_REV -> 4-hydroxy-17beta-estradiol + SAM | cytosol | - | Comt | -
arm_MA-R02088_REV: (reversible) (arm) | 4-hydroxy-17beta-estradiol + H2O2 -> pmet_MA-R02088_REV | cytosol | - | Epx or Lpo or Mpo or Prdx6 or Tpo | -
MA-R02088_REVNo1: (reversible) (No1) | 2.0425e-05 prot_P49290 + pmet_MA-R02088_REV -> 17beta-estradiol-3,4-semiquinone + 2 H2O | cytosol | - | Epx | -
MA-R02091 | 17beta-estradiol-3,4-semiquinone + O2 -> 17beta-estradiol-3,4-quinone + O2- | cytosol | - | - | -
arm_MA-R02088: (arm) | 17beta-estradiol-3,4-semiquinone + 2 H2O -> pmet_MA-R02088 | cytosol | - | Epx or Lpo or Mpo or Prdx6 or Tpo | -
MA-R02088No1: (No1) | 2.0425e-05 prot_P49290 + pmet_MA-R02088 -> 4-hydroxy-17beta-estradiol + H2O2 | cytosol | - | Epx | -
MA-R02088No2: (No2) | 8.6806e-07 prot_P11247 + pmet_MA-R02088 -> 4-hydroxy-17beta-estradiol + H2O2 | cytosol | - | Mpo | -
MA-R02088No3: (No3) | 0.0011111 prot_P99029 + pmet_MA-R02088 -> 4-hydroxy-17beta-estradiol + H2O2 | cytosol | - | Prdx6 | -
MA-R02088No4: (No4) | 8.0283e-06 prot_P35419 + pmet_MA-R02088 -> 4-hydroxy-17beta-estradiol + H2O2 | cytosol | - | Tpo | -
MA-R02088_REVNo2: (reversible) (No2) | 8.6806e-07 prot_P11247 + pmet_MA-R02088_REV -> 17beta-estradiol-3,4-semiquinone + 2 H2O | cytosol | - | Mpo | -
MA-R02088_REVNo3: (reversible) (No3) | 0.0027778 prot_P99029 + pmet_MA-R02088_REV -> 17beta-estradiol-3,4-semiquinone + 2 H2O | cytosol | - | Prdx6 | -
MA-R02088_REVNo4: (reversible) (No4) | 8.0283e-06 prot_P35419 + pmet_MA-R02088_REV -> 17beta-estradiol-3,4-semiquinone + 2 H2O | cytosol | - | Tpo | -
MA-R02048_REVNo2: (reversible) (No2) | 0.00028058 prot_A1Y9I9 + pmet_MA-R02048_REV -> 4-hydroxy-17beta-estradiol + SAM | cytosol | - | Tomt | -
MA-R02048No2: (No2) | 0.00028058 prot_A1Y9I9 + pmet_MA-R02048 -> 4-methoxy-17beta-estradiol + H+ + SAH | cytosol | - | Tomt | -
MA-R02031No2: (No2) | 0.00010808 prot_P00184 + pmet_MA-R02031 -> estradiol-17beta + formate + H2O + NADP+ | cytosol | - | Cyp1a1 | -
MA-R02031No3: (No3) | 0.00010808 prot_P00186 + pmet_MA-R02031 -> estradiol-17beta + formate + H2O + NADP+ | cytosol | - | Cyp1a2 | -
MA-R02031No4: (No4) | 0.00010808 prot_Q64429 + pmet_MA-R02031 -> estradiol-17beta + formate + H2O + NADP+ | cytosol | - | Cyp1b1 | -
MA-R02031No5: (No5) | 0.00010808 prot_P15392 + pmet_MA-R02031 -> estradiol-17beta + formate + H2O + NADP+ | cytosol | - | Cyp2a4 | -
MA-R02031No6: (No6) | 0.00010808 prot_O55071 + pmet_MA-R02031 -> estradiol-17beta + formate + H2O + NADP+ | cytosol | - | Cyp2b19 | -
MA-R02031No7: (No7) | 0.00010808 prot_P12790 + pmet_MA-R02031 -> estradiol-17beta + formate + H2O + NADP+ | cytosol | - | Cyp2b9 | -
MA-R02031No8: (No8) | 0.00010808 prot_Q64458 + pmet_MA-R02031 -> estradiol-17beta + formate + H2O + NADP+ | cytosol | - | Cyp2c29 | -
MA-R02031No9: (No9) | 0.00010808 prot_P56655 + pmet_MA-R02031 -> estradiol-17beta + formate + H2O + NADP+ | cytosol | - | Cyp2c38 | -
MA-R02031No10: (No10) | 0.00010808 prot_P56656 + pmet_MA-R02031 -> estradiol-17beta + formate + H2O + NADP+ | cytosol | - | Cyp2c39 | -
MA-R02031No11: (No11) | 0.00010808 prot_Q9D816 + pmet_MA-R02031 -> estradiol-17beta + formate + H2O + NADP+ | cytosol | - | Cyp2c55 | -
MA-R02031No12: (No12) | 1.177e-05 prot_Q05421 + pmet_MA-R02031 -> estradiol-17beta + formate + H2O + NADP+ | cytosol | - | - | -
MA-R02031No13: (No13) | 0.00010808 prot_P33267 + pmet_MA-R02031 -> estradiol-17beta + formate + H2O + NADP+ | cytosol | - | - | -
MA-R02031No14: (No14) | 0.00010808 prot_O54750 + pmet_MA-R02031 -> estradiol-17beta + formate + H2O + NADP+ | cytosol | - | - | -
MA-R02031No15: (No15) | 4.6764e-06 prot_Q9DBX6 + pmet_MA-R02031 -> estradiol-17beta + formate + H2O + NADP+ | cytosol | - | Cyp2e1 | -
MA-R02031No16: (No16) | 0.00010808 prot_Q9CX98 + pmet_MA-R02031 -> estradiol-17beta + formate + H2O + NADP+ | cytosol | - | Cyp2f2 | -
MA-R02031No17: (No17) | 0.00010808 prot_Q64464 + pmet_MA-R02031 -> estradiol-17beta + formate + H2O + NADP+ | cytosol | - | Cyp2j6 | -
MA-R02031No18: (No18) | 0.00010808 prot_O09158 + pmet_MA-R02031 -> estradiol-17beta + formate + H2O + NADP+ | cytosol | - | - | -
MA-R02031No19: (No19) | 0.00010808 prot_Q64462 + pmet_MA-R02031 -> estradiol-17beta + formate + H2O + NADP+ | cytosol | - | Cyp2s1 | -
MA-R02031No20: (No20) | 0.00010808 prot_Q9EP75 + pmet_MA-R02031 -> estradiol-17beta + formate + H2O + NADP+ | cytosol | - | Cyp2u1 | -
MA-R02031No21: (No21) | 0.00010808 prot_Q6A152 + pmet_MA-R02031 -> estradiol-17beta + formate + H2O + NADP+ | cytosol | - | Cyp3a13 | -
MA-R02030No2: (No2) | 2.9551e-10 prot_P00184 + pmet_MA-R02030 -> 19-oxo-testosterone + 2 H2O | cytosol | - | Cyp1a1 | -
MA-R02030No3: (No3) | 2.9551e-10 prot_P00186 + pmet_MA-R02030 -> 19-oxo-testosterone + 2 H2O | cytosol | - | Cyp1a2 | -
MA-R02030No4: (No4) | 2.9551e-10 prot_Q64429 + pmet_MA-R02030 -> 19-oxo-testosterone + 2 H2O | cytosol | - | Cyp1b1 | -
MA-R02030No5: (No5) | 2.1701e-06 prot_P15392 + pmet_MA-R02030 -> 19-oxo-testosterone + 2 H2O | cytosol | - | Cyp2a4 | -
MA-R02030No6: (No6) | 2.1701e-06 prot_O55071 + pmet_MA-R02030 -> 19-oxo-testosterone + 2 H2O | cytosol | - | Cyp2b19 | -
MA-R02030No7: (No7) | 2.1701e-06 prot_P12790 + pmet_MA-R02030 -> 19-oxo-testosterone + 2 H2O | cytosol | - | Cyp2b9 | -
MA-R02030No8: (No8) | 2.1701e-06 prot_Q64458 + pmet_MA-R02030 -> 19-oxo-testosterone + 2 H2O | cytosol | - | Cyp2c29 | -
MA-R02030No9: (No9) | 2.1701e-06 prot_P56655 + pmet_MA-R02030 -> 19-oxo-testosterone + 2 H2O | cytosol | - | Cyp2c38 | -
MA-R02030No10: (No10) | 2.1701e-06 prot_P56656 + pmet_MA-R02030 -> 19-oxo-testosterone + 2 H2O | cytosol | - | Cyp2c39 | -
MA-R02030No11: (No11) | 2.1701e-06 prot_Q9D816 + pmet_MA-R02030 -> 19-oxo-testosterone + 2 H2O | cytosol | - | Cyp2c55 | -
MA-R02030No12: (No12) | 2.9394e-05 prot_Q05421 + pmet_MA-R02030 -> 19-oxo-testosterone + 2 H2O | cytosol | - | - | -
MA-R02030No13: (No13) | 2.1701e-06 prot_P33267 + pmet_MA-R02030 -> 19-oxo-testosterone + 2 H2O | cytosol | - | - | -
MA-R02030No14: (No14) | 2.1701e-06 prot_O54750 + pmet_MA-R02030 -> 19-oxo-testosterone + 2 H2O | cytosol | - | - | -
MA-R02030No15: (No15) | 2.1701e-06 prot_Q9DBX6 + pmet_MA-R02030 -> 19-oxo-testosterone + 2 H2O | cytosol | - | Cyp2e1 | -
MA-R02030No16: (No16) | 2.1701e-06 prot_Q9CX98 + pmet_MA-R02030 -> 19-oxo-testosterone + 2 H2O | cytosol | - | Cyp2f2 | -
MA-R02030No17: (No17) | 2.1701e-06 prot_Q64464 + pmet_MA-R02030 -> 19-oxo-testosterone + 2 H2O | cytosol | - | Cyp2j6 | -
MA-R02030No18: (No18) | 2.1701e-06 prot_O09158 + pmet_MA-R02030 -> 19-oxo-testosterone + 2 H2O | cytosol | - | - | -
MA-R02030No19: (No19) | 2.1701e-06 prot_Q64462 + pmet_MA-R02030 -> 19-oxo-testosterone + 2 H2O | cytosol | - | Cyp2s1 | -
MA-R02030No20: (No20) | 2.1701e-06 prot_Q9EP75 + pmet_MA-R02030 -> 19-oxo-testosterone + 2 H2O | cytosol | - | Cyp2u1 | -
MA-R02030No21: (No21) | 2.1701e-06 prot_Q6A152 + pmet_MA-R02030 -> 19-oxo-testosterone + 2 H2O | cytosol | - | Cyp3a13 | -
MA-R02029No2: (No2) | 2.9551e-10 prot_P00184 + pmet_MA-R02029 -> 19-hydroxytestosterone + H2O | cytosol | - | Cyp1a1 | -
MA-R02029No3: (No3) | 2.9551e-10 prot_P00186 + pmet_MA-R02029 -> 19-hydroxytestosterone + H2O | cytosol | - | Cyp1a2 | -
MA-R02029No4: (No4) | 2.9551e-10 prot_Q64429 + pmet_MA-R02029 -> 19-hydroxytestosterone + H2O | cytosol | - | Cyp1b1 | -
MA-R02029No5: (No5) | 2.1701e-06 prot_P15392 + pmet_MA-R02029 -> 19-hydroxytestosterone + H2O | cytosol | - | Cyp2a4 | -
MA-R02029No6: (No6) | 2.1701e-06 prot_O55071 + pmet_MA-R02029 -> 19-hydroxytestosterone + H2O | cytosol | - | Cyp2b19 | -
MA-R02029No7: (No7) | 2.1701e-06 prot_P12790 + pmet_MA-R02029 -> 19-hydroxytestosterone + H2O | cytosol | - | Cyp2b9 | -
MA-R02029No8: (No8) | 2.1701e-06 prot_Q64458 + pmet_MA-R02029 -> 19-hydroxytestosterone + H2O | cytosol | - | Cyp2c29 | -
MA-R02029No9: (No9) | 2.1701e-06 prot_P56655 + pmet_MA-R02029 -> 19-hydroxytestosterone + H2O | cytosol | - | Cyp2c38 | -
MA-R02029No10: (No10) | 2.1701e-06 prot_P56656 + pmet_MA-R02029 -> 19-hydroxytestosterone + H2O | cytosol | - | Cyp2c39 | -
MA-R02029No11: (No11) | 2.1701e-06 prot_Q9D816 + pmet_MA-R02029 -> 19-hydroxytestosterone + H2O | cytosol | - | Cyp2c55 | -
MA-R02029No12: (No12) | 2.9394e-05 prot_Q05421 + pmet_MA-R02029 -> 19-hydroxytestosterone + H2O | cytosol | - | - | -
MA-R02029No13: (No13) | 2.1701e-06 prot_P33267 + pmet_MA-R02029 -> 19-hydroxytestosterone + H2O | cytosol | - | - | -
MA-R02029No14: (No14) | 2.1701e-06 prot_O54750 + pmet_MA-R02029 -> 19-hydroxytestosterone + H2O | cytosol | - | - | -
MA-R02029No15: (No15) | 2.1701e-06 prot_Q9DBX6 + pmet_MA-R02029 -> 19-hydroxytestosterone + H2O | cytosol | - | Cyp2e1 | -
MA-R02029No16: (No16) | 2.1701e-06 prot_Q9CX98 + pmet_MA-R02029 -> 19-hydroxytestosterone + H2O | cytosol | - | Cyp2f2 | -
MA-R02029No17: (No17) | 2.1701e-06 prot_Q64464 + pmet_MA-R02029 -> 19-hydroxytestosterone + H2O | cytosol | - | Cyp2j6 | -
MA-R02029No18: (No18) | 2.1701e-06 prot_O09158 + pmet_MA-R02029 -> 19-hydroxytestosterone + H2O | cytosol | - | - | -
MA-R02029No19: (No19) | 2.1701e-06 prot_Q64462 + pmet_MA-R02029 -> 19-hydroxytestosterone + H2O | cytosol | - | Cyp2s1 | -
MA-R02029No20: (No20) | 2.1701e-06 prot_Q9EP75 + pmet_MA-R02029 -> 19-hydroxytestosterone + H2O | cytosol | - | Cyp2u1 | -
MA-R02029No21: (No21) | 2.1701e-06 prot_Q6A152 + pmet_MA-R02029 -> 19-hydroxytestosterone + H2O | cytosol | - | Cyp3a13 | -
arm_MA-R02032: (arm) | 4-androstene-3,17-dione + 2 H+ + O2 -> pmet_MA-R02032 | cytosol | - | Cyp19a1 or Cyp1a1 or Cyp1a2 or Cyp1b1 or Cyp2a4 or Cyp2b13 or Cyp2b19 or Cyp2b9 or Cyp2c29 or Cyp2c38 or Cyp2c39 or Cyp2c55 or Cyp2c65 or Cyp2c66 or Cyp2d22 or Cyp2e1 or Cyp2f2 or Cyp2j6 or Cyp2j9 or Cyp2s1 or Cyp2u1 or Cyp3a13 or Cyp3a25 or Cyp3a57 or Cyp3a59 or Cyp4b1 or Cyp4f14 or Cyp4x1 | -
MA-R02032No1: (No1) | 2.1701e-06 prot_P28649 + pmet_MA-R02032 -> 19-hydroxyandrostenedione + H2O | cytosol | - | Cyp19a1 | -
arm_MA-R02033: (arm) | 19-hydroxyandrostenedione + 2 H+ + O2 -> pmet_MA-R02033 | cytosol | - | Cyp19a1 or Cyp1a1 or Cyp1a2 or Cyp1b1 or Cyp2a4 or Cyp2b13 or Cyp2b19 or Cyp2b9 or Cyp2c29 or Cyp2c38 or Cyp2c39 or Cyp2c55 or Cyp2c65 or Cyp2c66 or Cyp2d22 or Cyp2e1 or Cyp2f2 or Cyp2j6 or Cyp2j9 or Cyp2s1 or Cyp2u1 or Cyp3a13 or Cyp3a25 or Cyp3a57 or Cyp3a59 or Cyp4b1 or Cyp4f14 or Cyp4x1 | -
MA-R02033No1: (No1) | 2.1701e-06 prot_P28649 + pmet_MA-R02033 -> 19-oxoandrostenedione + 2 H2O | cytosol | - | Cyp19a1 | -
arm_MA-R02034: (arm) | 19-oxoandrostenedione + NADPH + O2 -> pmet_MA-R02034 | cytosol | - | Cyp19a1 or Cyp1a1 or Cyp1a2 or Cyp1b1 or Cyp2a4 or Cyp2b13 or Cyp2b19 or Cyp2b9 or Cyp2c29 or Cyp2c38 or Cyp2c39 or Cyp2c55 or Cyp2c65 or Cyp2c66 or Cyp2d22 or Cyp2e1 or Cyp2f2 or Cyp2j6 or Cyp2j9 or Cyp2s1 or Cyp2u1 or Cyp3a13 or Cyp3a25 or Cyp3a57 or Cyp3a59 or Cyp4b1 or Cyp4f14 or Cyp4x1 | -
MA-R02034No1: (No1) | 0.00010808 prot_P28649 + pmet_MA-R02034 -> estrone + formate + H2O + NADP+ | cytosol | - | Cyp19a1 | -
arm_MA-R02036: (arm) | estrone + H+ + NADPH -> pmet_MA-R02036 | cytosol | - | H2-Ke6 or Hsd17b1 or Hsd17b11 or Hsd17b12 or Hsd17b2 or Hsd17b6 or Hsd17b7 | -
MA-R02036No1: (No1) | 4.7893e-05 prot_P50171 + pmet_MA-R02036 -> estradiol-17beta + NADP+ | cytosol | - | H2-Ke6 | -
MA-R02036No2: (No2) | 4.7893e-05 prot_P51656 + pmet_MA-R02036 -> estradiol-17beta + NADP+ | cytosol | - | Hsd17b1 | -
MA-R02036No3: (No3) | 4.7893e-05 prot_Q9EQ06 + pmet_MA-R02036 -> estradiol-17beta + NADP+ | cytosol | - | Hsd17b11 | -
MA-R02036No4: (No4) | 4.7893e-05 prot_O70503 + pmet_MA-R02036 -> estradiol-17beta + NADP+ | cytosol | - | Hsd17b12 | -
MA-R02036No5: (No5) | 4.7893e-05 prot_P51658 + pmet_MA-R02036 -> estradiol-17beta + NADP+ | cytosol | - | Hsd17b2 | -
MA-R02036No6: (No6) | 4.7893e-05 prot_Q9R092 + pmet_MA-R02036 -> estradiol-17beta + NADP+ | cytosol | - | Hsd17b6 | -
MA-R02036No7: (No7) | 4.7893e-05 prot_O88736 + pmet_MA-R02036 -> estradiol-17beta + NADP+ | cytosol | - | Hsd17b7 | -
arm_MA-R02037: (arm) | estrone + PAPS -> pmet_MA-R02037 | cytosol | - | Sult1a1 or Sult1e1 | -
MA-R02037No1: (No1) | 0.00013889 prot_P52840 + pmet_MA-R02037 -> estrone 3-sulfate + H+ + PAP | cytosol | - | Sult1a1 | -
MA-R02038No1: (No1) | estrone 3-sulfate + H2O + 4.2867e-05 prot_P50427 -> estrone + H+ + sulfate | cytosol | - | Sts | -
MA-R02049No1: (No1) | estrone + H+ + NADPH + O2 + 0.00010808 prot_Q64464 -> 4-hydroxyestrone + H2O + NADP+ | cytosol | - | Cyp3a13 | -
arm_MA-R02052: (arm) | 4-hydroxyestrone + SAM -> pmet_MA-R02052 | cytosol | - | Comt or Tomt | -
MA-R02052No1: (No1) | 0.00028058 prot_O88587 + pmet_MA-R02052 -> 4-methoxyestrone + H+ + SAH | cytosol | - | Comt | -
arm_MA-R02052_REV: (reversible) (arm) | 4-methoxyestrone + H+ + SAH -> pmet_MA-R02052_REV | cytosol | - | Comt or Tomt | -
MA-R02052_REVNo1: (reversible) (No1) | 0.00028058 prot_O88587 + pmet_MA-R02052_REV -> 4-hydroxyestrone + SAM | cytosol | - | Comt | -
arm_MA-R02076: (arm) | 4-hydroxyestrone + H+ + H2O2 -> pmet_MA-R02076 | cytosol | - | Epx or Lpo or Mpo or Prdx6 or Tpo | -
MA-R02076No1: (No1) | 2.0425e-05 prot_P49290 + pmet_MA-R02076 -> estrone-3,4-semiquinone + 2 H2O | cytosol | - | Epx | -
MA-R02079 | estrone-3,4-semiquinone + O2 -> estrone-3,4-quinone + H+ + O2- | cytosol | - | - | -
arm_MA-R02076_REV: (reversible) (arm) | estrone-3,4-semiquinone + 2 H2O -> pmet_MA-R02076_REV | cytosol | - | Epx or Lpo or Mpo or Prdx6 or Tpo | -
MA-R02076_REVNo1: (reversible) (No1) | 2.0425e-05 prot_P49290 + pmet_MA-R02076_REV -> 4-hydroxyestrone + H+ + H2O2 | cytosol | - | Epx | -
MA-R02076_REVNo2: (reversible) (No2) | 8.6806e-07 prot_P11247 + pmet_MA-R02076_REV -> 4-hydroxyestrone + H+ + H2O2 | cytosol | - | Mpo | -
MA-R02076_REVNo3: (reversible) (No3) | 0.0011111 prot_P99029 + pmet_MA-R02076_REV -> 4-hydroxyestrone + H+ + H2O2 | cytosol | - | Prdx6 | -
MA-R02076_REVNo4: (reversible) (No4) | 8.0283e-06 prot_P35419 + pmet_MA-R02076_REV -> 4-hydroxyestrone + H+ + H2O2 | cytosol | - | Tpo | -
MA-R02076No2: (No2) | 8.6806e-07 prot_P11247 + pmet_MA-R02076 -> estrone-3,4-semiquinone + 2 H2O | cytosol | - | Mpo | -
MA-R02076No3: (No3) | 0.0027778 prot_P99029 + pmet_MA-R02076 -> estrone-3,4-semiquinone + 2 H2O | cytosol | - | Prdx6 | -
MA-R02076No4: (No4) | 8.0283e-06 prot_P35419 + pmet_MA-R02076 -> estrone-3,4-semiquinone + 2 H2O | cytosol | - | Tpo | -
MA-R02052_REVNo2: (reversible) (No2) | 0.00028058 prot_A1Y9I9 + pmet_MA-R02052_REV -> 4-hydroxyestrone + SAM | cytosol | - | Tomt | -
MA-R02052No2: (No2) | 0.00028058 prot_A1Y9I9 + pmet_MA-R02052 -> 4-methoxyestrone + H+ + SAH | cytosol | - | Tomt | -
arm_MA-R02053: (arm) | estrone + H+ + NADPH + O2 -> pmet_MA-R02053 | cytosol | - | Cyp19a1 or Cyp1a1 or Cyp1a2 or Cyp1b1 or Cyp2a4 or Cyp2b13 or Cyp2b19 or Cyp2b9 or Cyp2c29 or Cyp2c38 or Cyp2c39 or Cyp2c55 or Cyp2c65 or Cyp2c66 or Cyp2d22 or Cyp2e1 or Cyp2f2 or Cyp2j6 or Cyp2j9 or Cyp2s1 or Cyp2u1 or Cyp3a13 or Cyp3a25 or Cyp3a57 or Cyp3a59 or Cyp4b1 or Cyp4f14 or Cyp4x1 | -
MA-R02053No1: (No1) | 0.00010808 prot_P28649 + pmet_MA-R02053 -> 16alpha-hydroxyestrone + H2O + NADP+ | cytosol | - | Cyp19a1 | -
MA-R02053No2: (No2) | 0.00010808 prot_P00184 + pmet_MA-R02053 -> 16alpha-hydroxyestrone + H2O + NADP+ | cytosol | - | Cyp1a1 | -
MA-R02053No3: (No3) | 0.00010808 prot_P00186 + pmet_MA-R02053 -> 16alpha-hydroxyestrone + H2O + NADP+ | cytosol | - | Cyp1a2 | -
MA-R02053No4: (No4) | 0.00010808 prot_Q64429 + pmet_MA-R02053 -> 16alpha-hydroxyestrone + H2O + NADP+ | cytosol | - | Cyp1b1 | -
MA-R02053No5: (No5) | 0.00010808 prot_P15392 + pmet_MA-R02053 -> 16alpha-hydroxyestrone + H2O + NADP+ | cytosol | - | Cyp2a4 | -
MA-R02053No6: (No6) | 0.00010808 prot_O55071 + pmet_MA-R02053 -> 16alpha-hydroxyestrone + H2O + NADP+ | cytosol | - | Cyp2b19 | -
MA-R02053No7: (No7) | 0.00010808 prot_P12790 + pmet_MA-R02053 -> 16alpha-hydroxyestrone + H2O + NADP+ | cytosol | - | Cyp2b9 | -
MA-R02053No8: (No8) | 0.00010808 prot_Q64458 + pmet_MA-R02053 -> 16alpha-hydroxyestrone + H2O + NADP+ | cytosol | - | Cyp2c29 | -
MA-R02053No9: (No9) | 0.00010808 prot_P56655 + pmet_MA-R02053 -> 16alpha-hydroxyestrone + H2O + NADP+ | cytosol | - | Cyp2c38 | -
MA-R02053No10: (No10) | 0.00010808 prot_P56656 + pmet_MA-R02053 -> 16alpha-hydroxyestrone + H2O + NADP+ | cytosol | - | Cyp2c39 | -
MA-R02053No11: (No11) | 0.00010808 prot_Q9D816 + pmet_MA-R02053 -> 16alpha-hydroxyestrone + H2O + NADP+ | cytosol | - | Cyp2c55 | -
MA-R02053No12: (No12) | 1.177e-05 prot_Q05421 + pmet_MA-R02053 -> 16alpha-hydroxyestrone + H2O + NADP+ | cytosol | - | - | -
MA-R02053No13: (No13) | 0.00010808 prot_P33267 + pmet_MA-R02053 -> 16alpha-hydroxyestrone + H2O + NADP+ | cytosol | - | - | -
MA-R02053No14: (No14) | 0.00010808 prot_O54750 + pmet_MA-R02053 -> 16alpha-hydroxyestrone + H2O + NADP+ | cytosol | - | - | -
MA-R02053No15: (No15) | 4.6764e-06 prot_Q9DBX6 + pmet_MA-R02053 -> 16alpha-hydroxyestrone + H2O + NADP+ | cytosol | - | Cyp2e1 | -
MA-R02053No16: (No16) | 0.00010808 prot_Q9CX98 + pmet_MA-R02053 -> 16alpha-hydroxyestrone + H2O + NADP+ | cytosol | - | Cyp2f2 | -
MA-R02053No17: (No17) | 0.00010808 prot_Q64464 + pmet_MA-R02053 -> 16alpha-hydroxyestrone + H2O + NADP+ | cytosol | - | Cyp2j6 | -
MA-R02053No18: (No18) | 0.00010808 prot_O09158 + pmet_MA-R02053 -> 16alpha-hydroxyestrone + H2O + NADP+ | cytosol | - | - | -
MA-R02053No19: (No19) | 0.00010808 prot_Q64462 + pmet_MA-R02053 -> 16alpha-hydroxyestrone + H2O + NADP+ | cytosol | - | Cyp2s1 | -
MA-R02053No20: (No20) | 0.00010808 prot_Q9EP75 + pmet_MA-R02053 -> 16alpha-hydroxyestrone + H2O + NADP+ | cytosol | - | Cyp2u1 | -
MA-R02053No21: (No21) | 0.00010808 prot_Q6A152 + pmet_MA-R02053 -> 16alpha-hydroxyestrone + H2O + NADP+ | cytosol | - | Cyp3a13 | -
MA-R02055No1: (No1) | estrone + H+ + NADPH + O2 + 0.00010808 prot_Q64464 -> 2-hydroxyestrone + H2O + NADP+ | cytosol | - | Cyp3a13 | -
arm_MA-R02058: (arm) | 2-hydroxyestrone + SAM -> pmet_MA-R02058 | cytosol | - | Comt or Tomt | -
MA-R02058No1: (No1) | 0.00028058 prot_O88587 + pmet_MA-R02058 -> 2-methoxyestrone + H+ + SAH | cytosol | - | Comt | -
arm_MA-R02058_REV: (reversible) (arm) | 2-methoxyestrone + H+ + SAH -> pmet_MA-R02058_REV | cytosol | - | Comt or Tomt | -
MA-R02058_REVNo1: (reversible) (No1) | 0.00028058 prot_O88587 + pmet_MA-R02058_REV -> 2-hydroxyestrone + SAM | cytosol | - | Comt | -
arm_MA-R02061: (arm) | 2-hydroxyestrone + H+ + H2O2 -> pmet_MA-R02061 | cytosol | - | Epx or Lpo or Mpo or Prdx6 or Tpo | -
MA-R02061No1: (No1) | 2.0425e-05 prot_P49290 + pmet_MA-R02061 -> estrone-2,3-semiquinone + 2 H2O | cytosol | - | Epx | -
MA-R02064 | estrone-2,3-semiquinone + O2 -> estrone-2,3-quinone + H+ + O2- | cytosol | - | - | -
arm_MA-R02061_REV: (reversible) (arm) | estrone-2,3-semiquinone + 2 H2O -> pmet_MA-R02061_REV | cytosol | - | Epx or Lpo or Mpo or Prdx6 or Tpo | -
MA-R02061_REVNo1: (reversible) (No1) | 2.0425e-05 prot_P49290 + pmet_MA-R02061_REV -> 2-hydroxyestrone + H+ + H2O2 | cytosol | - | Epx | -
arm_MA-R02060_REV: (reversible) (arm) | 2-hydroxyestrone + SAM -> pmet_MA-R02060_REV | cytosol | - | Comt or Tomt | -
MA-R02060_REVNo1: (reversible) (No1) | 0.00028058 prot_O88587 + pmet_MA-R02060_REV -> 2-hydroxy-3-methoxyestrone + H+ + SAH | cytosol | - | Comt | -
arm_MA-R02060: (arm) | 2-hydroxy-3-methoxyestrone + H+ + SAH -> pmet_MA-R02060 | cytosol | - | Comt or Tomt | -
MA-R02060No1: (No1) | 0.00028058 prot_O88587 + pmet_MA-R02060 -> 2-hydroxyestrone + SAM | cytosol | - | Comt | -
MA-R02060No2: (No2) | 0.00028058 prot_A1Y9I9 + pmet_MA-R02060 -> 2-hydroxyestrone + SAM | cytosol | - | Tomt | -
MA-R02060_REVNo2: (reversible) (No2) | 0.00028058 prot_A1Y9I9 + pmet_MA-R02060_REV -> 2-hydroxy-3-methoxyestrone + H+ + SAH | cytosol | - | Tomt | -
MA-R02061_REVNo2: (reversible) (No2) | 8.6806e-07 prot_P11247 + pmet_MA-R02061_REV -> 2-hydroxyestrone + H+ + H2O2 | cytosol | - | Mpo | -
MA-R02061_REVNo3: (reversible) (No3) | 0.0011111 prot_P99029 + pmet_MA-R02061_REV -> 2-hydroxyestrone + H+ + H2O2 | cytosol | - | Prdx6 | -
MA-R02061_REVNo4: (reversible) (No4) | 8.0283e-06 prot_P35419 + pmet_MA-R02061_REV -> 2-hydroxyestrone + H+ + H2O2 | cytosol | - | Tpo | -
MA-R02061No2: (No2) | 8.6806e-07 prot_P11247 + pmet_MA-R02061 -> estrone-2,3-semiquinone + 2 H2O | cytosol | - | Mpo | -
MA-R02061No3: (No3) | 0.0027778 prot_P99029 + pmet_MA-R02061 -> estrone-2,3-semiquinone + 2 H2O | cytosol | - | Prdx6 | -
MA-R02061No4: (No4) | 8.0283e-06 prot_P35419 + pmet_MA-R02061 -> estrone-2,3-semiquinone + 2 H2O | cytosol | - | Tpo | -
MA-R02058_REVNo2: (reversible) (No2) | 0.00028058 prot_A1Y9I9 + pmet_MA-R02058_REV -> 2-hydroxyestrone + SAM | cytosol | - | Tomt | -
MA-R02058No2: (No2) | 0.00028058 prot_A1Y9I9 + pmet_MA-R02058 -> 2-methoxyestrone + H+ + SAH | cytosol | - | Tomt | -
MA-R02037No2: (No2) | 0.00053419 prot_P49891 + pmet_MA-R02037 -> estrone 3-sulfate + H+ + PAP | cytosol | - | Sult1e1 | -
MA-R02034No2: (No2) | 0.00010808 prot_P00184 + pmet_MA-R02034 -> estrone + formate + H2O + NADP+ | cytosol | - | Cyp1a1 | -
MA-R02034No3: (No3) | 0.00010808 prot_P00186 + pmet_MA-R02034 -> estrone + formate + H2O + NADP+ | cytosol | - | Cyp1a2 | -
MA-R02034No4: (No4) | 0.00010808 prot_Q64429 + pmet_MA-R02034 -> estrone + formate + H2O + NADP+ | cytosol | - | Cyp1b1 | -
MA-R02034No5: (No5) | 0.00010808 prot_P15392 + pmet_MA-R02034 -> estrone + formate + H2O + NADP+ | cytosol | - | Cyp2a4 | -
MA-R02034No6: (No6) | 0.00010808 prot_O55071 + pmet_MA-R02034 -> estrone + formate + H2O + NADP+ | cytosol | - | Cyp2b19 | -
MA-R02034No7: (No7) | 0.00010808 prot_P12790 + pmet_MA-R02034 -> estrone + formate + H2O + NADP+ | cytosol | - | Cyp2b9 | -
MA-R02034No8: (No8) | 0.00010808 prot_Q64458 + pmet_MA-R02034 -> estrone + formate + H2O + NADP+ | cytosol | - | Cyp2c29 | -
MA-R02034No9: (No9) | 0.00010808 prot_P56655 + pmet_MA-R02034 -> estrone + formate + H2O + NADP+ | cytosol | - | Cyp2c38 | -
MA-R02034No10: (No10) | 0.00010808 prot_P56656 + pmet_MA-R02034 -> estrone + formate + H2O + NADP+ | cytosol | - | Cyp2c39 | -
MA-R02034No11: (No11) | 0.00010808 prot_Q9D816 + pmet_MA-R02034 -> estrone + formate + H2O + NADP+ | cytosol | - | Cyp2c55 | -
MA-R02034No12: (No12) | 1.177e-05 prot_Q05421 + pmet_MA-R02034 -> estrone + formate + H2O + NADP+ | cytosol | - | - | -
MA-R02034No13: (No13) | 0.00010808 prot_P33267 + pmet_MA-R02034 -> estrone + formate + H2O + NADP+ | cytosol | - | - | -
MA-R02034No14: (No14) | 0.00010808 prot_O54750 + pmet_MA-R02034 -> estrone + formate + H2O + NADP+ | cytosol | - | - | -
MA-R02034No15: (No15) | 4.6764e-06 prot_Q9DBX6 + pmet_MA-R02034 -> estrone + formate + H2O + NADP+ | cytosol | - | Cyp2e1 | -
MA-R02034No16: (No16) | 0.00010808 prot_Q9CX98 + pmet_MA-R02034 -> estrone + formate + H2O + NADP+ | cytosol | - | Cyp2f2 | -
MA-R02034No17: (No17) | 0.00010808 prot_Q64464 + pmet_MA-R02034 -> estrone + formate + H2O + NADP+ | cytosol | - | Cyp2j6 | -
MA-R02034No18: (No18) | 0.00010808 prot_O09158 + pmet_MA-R02034 -> estrone + formate + H2O + NADP+ | cytosol | - | - | -
MA-R02034No19: (No19) | 0.00010808 prot_Q64462 + pmet_MA-R02034 -> estrone + formate + H2O + NADP+ | cytosol | - | Cyp2s1 | -
MA-R02034No20: (No20) | 0.00010808 prot_Q9EP75 + pmet_MA-R02034 -> estrone + formate + H2O + NADP+ | cytosol | - | Cyp2u1 | -
MA-R02034No21: (No21) | 0.00010808 prot_Q6A152 + pmet_MA-R02034 -> estrone + formate + H2O + NADP+ | cytosol | - | Cyp3a13 | -
MA-R02033No2: (No2) | 2.9551e-10 prot_P00184 + pmet_MA-R02033 -> 19-oxoandrostenedione + 2 H2O | cytosol | - | Cyp1a1 | -
MA-R02033No3: (No3) | 2.9551e-10 prot_P00186 + pmet_MA-R02033 -> 19-oxoandrostenedione + 2 H2O | cytosol | - | Cyp1a2 | -
MA-R02033No4: (No4) | 2.9551e-10 prot_Q64429 + pmet_MA-R02033 -> 19-oxoandrostenedione + 2 H2O | cytosol | - | Cyp1b1 | -
MA-R02033No5: (No5) | 2.1701e-06 prot_P15392 + pmet_MA-R02033 -> 19-oxoandrostenedione + 2 H2O | cytosol | - | Cyp2a4 | -
MA-R02033No6: (No6) | 2.1701e-06 prot_O55071 + pmet_MA-R02033 -> 19-oxoandrostenedione + 2 H2O | cytosol | - | Cyp2b19 | -
MA-R02033No7: (No7) | 2.1701e-06 prot_P12790 + pmet_MA-R02033 -> 19-oxoandrostenedione + 2 H2O | cytosol | - | Cyp2b9 | -
MA-R02033No8: (No8) | 2.1701e-06 prot_Q64458 + pmet_MA-R02033 -> 19-oxoandrostenedione + 2 H2O | cytosol | - | Cyp2c29 | -
MA-R02033No9: (No9) | 2.1701e-06 prot_P56655 + pmet_MA-R02033 -> 19-oxoandrostenedione + 2 H2O | cytosol | - | Cyp2c38 | -
MA-R02033No10: (No10) | 2.1701e-06 prot_P56656 + pmet_MA-R02033 -> 19-oxoandrostenedione + 2 H2O | cytosol | - | Cyp2c39 | -
MA-R02033No11: (No11) | 2.1701e-06 prot_Q9D816 + pmet_MA-R02033 -> 19-oxoandrostenedione + 2 H2O | cytosol | - | Cyp2c55 | -
MA-R02033No12: (No12) | 2.9394e-05 prot_Q05421 + pmet_MA-R02033 -> 19-oxoandrostenedione + 2 H2O | cytosol | - | - | -
MA-R02033No13: (No13) | 2.1701e-06 prot_P33267 + pmet_MA-R02033 -> 19-oxoandrostenedione + 2 H2O | cytosol | - | - | -
MA-R02033No14: (No14) | 2.1701e-06 prot_O54750 + pmet_MA-R02033 -> 19-oxoandrostenedione + 2 H2O | cytosol | - | - | -
MA-R02033No15: (No15) | 2.1701e-06 prot_Q9DBX6 + pmet_MA-R02033 -> 19-oxoandrostenedione + 2 H2O | cytosol | - | Cyp2e1 | -
MA-R02033No16: (No16) | 2.1701e-06 prot_Q9CX98 + pmet_MA-R02033 -> 19-oxoandrostenedione + 2 H2O | cytosol | - | Cyp2f2 | -
MA-R02033No17: (No17) | 2.1701e-06 prot_Q64464 + pmet_MA-R02033 -> 19-oxoandrostenedione + 2 H2O | cytosol | - | Cyp2j6 | -
MA-R02033No18: (No18) | 2.1701e-06 prot_O09158 + pmet_MA-R02033 -> 19-oxoandrostenedione + 2 H2O | cytosol | - | - | -
MA-R02033No19: (No19) | 2.1701e-06 prot_Q64462 + pmet_MA-R02033 -> 19-oxoandrostenedione + 2 H2O | cytosol | - | Cyp2s1 | -
MA-R02033No20: (No20) | 2.1701e-06 prot_Q9EP75 + pmet_MA-R02033 -> 19-oxoandrostenedione + 2 H2O | cytosol | - | Cyp2u1 | -
MA-R02033No21: (No21) | 2.1701e-06 prot_Q6A152 + pmet_MA-R02033 -> 19-oxoandrostenedione + 2 H2O | cytosol | - | Cyp3a13 | -
MA-R02032No2: (No2) | 2.9551e-10 prot_P00184 + pmet_MA-R02032 -> 19-hydroxyandrostenedione + H2O | cytosol | - | Cyp1a1 | -
MA-R02032No3: (No3) | 2.9551e-10 prot_P00186 + pmet_MA-R02032 -> 19-hydroxyandrostenedione + H2O | cytosol | - | Cyp1a2 | -
MA-R02032No4: (No4) | 2.9551e-10 prot_Q64429 + pmet_MA-R02032 -> 19-hydroxyandrostenedione + H2O | cytosol | - | Cyp1b1 | -
MA-R02032No5: (No5) | 2.1701e-06 prot_P15392 + pmet_MA-R02032 -> 19-hydroxyandrostenedione + H2O | cytosol | - | Cyp2a4 | -
MA-R02032No6: (No6) | 2.1701e-06 prot_O55071 + pmet_MA-R02032 -> 19-hydroxyandrostenedione + H2O | cytosol | - | Cyp2b19 | -
MA-R02032No7: (No7) | 2.1701e-06 prot_P12790 + pmet_MA-R02032 -> 19-hydroxyandrostenedione + H2O | cytosol | - | Cyp2b9 | -
MA-R02032No8: (No8) | 2.1701e-06 prot_Q64458 + pmet_MA-R02032 -> 19-hydroxyandrostenedione + H2O | cytosol | - | Cyp2c29 | -
MA-R02032No9: (No9) | 2.1701e-06 prot_P56655 + pmet_MA-R02032 -> 19-hydroxyandrostenedione + H2O | cytosol | - | Cyp2c38 | -
MA-R02032No10: (No10) | 2.1701e-06 prot_P56656 + pmet_MA-R02032 -> 19-hydroxyandrostenedione + H2O | cytosol | - | Cyp2c39 | -
MA-R02032No11: (No11) | 2.1701e-06 prot_Q9D816 + pmet_MA-R02032 -> 19-hydroxyandrostenedione + H2O | cytosol | - | Cyp2c55 | -
MA-R02032No12: (No12) | 2.9394e-05 prot_Q05421 + pmet_MA-R02032 -> 19-hydroxyandrostenedione + H2O | cytosol | - | - | -
MA-R02032No13: (No13) | 2.1701e-06 prot_P33267 + pmet_MA-R02032 -> 19-hydroxyandrostenedione + H2O | cytosol | - | - | -
MA-R02032No14: (No14) | 2.1701e-06 prot_O54750 + pmet_MA-R02032 -> 19-hydroxyandrostenedione + H2O | cytosol | - | - | -
MA-R02032No15: (No15) | 2.1701e-06 prot_Q9DBX6 + pmet_MA-R02032 -> 19-hydroxyandrostenedione + H2O | cytosol | - | Cyp2e1 | -
MA-R02032No16: (No16) | 2.1701e-06 prot_Q9CX98 + pmet_MA-R02032 -> 19-hydroxyandrostenedione + H2O | cytosol | - | Cyp2f2 | -
MA-R02032No17: (No17) | 2.1701e-06 prot_Q64464 + pmet_MA-R02032 -> 19-hydroxyandrostenedione + H2O | cytosol | - | Cyp2j6 | -
MA-R02032No18: (No18) | 2.1701e-06 prot_O09158 + pmet_MA-R02032 -> 19-hydroxyandrostenedione + H2O | cytosol | - | - | -
MA-R02032No19: (No19) | 2.1701e-06 prot_Q64462 + pmet_MA-R02032 -> 19-hydroxyandrostenedione + H2O | cytosol | - | Cyp2s1 | -
MA-R02032No20: (No20) | 2.1701e-06 prot_Q9EP75 + pmet_MA-R02032 -> 19-hydroxyandrostenedione + H2O | cytosol | - | Cyp2u1 | -
MA-R02032No21: (No21) | 2.1701e-06 prot_Q6A152 + pmet_MA-R02032 -> 19-hydroxyandrostenedione + H2O | cytosol | - | Cyp3a13 | -
arm_MA-R02043: (arm) | estradiol-17beta + H+ + NADPH + O2 -> pmet_MA-R02043 | endoplasmic reticulum | - | Cyp19a1 or Cyp1a1 or Cyp1a2 or Cyp1b1 or Cyp2a4 or Cyp2b13 or Cyp2b19 or Cyp2b9 or Cyp2c29 or Cyp2c38 or Cyp2c39 or Cyp2c55 or Cyp2c65 or Cyp2c66 or Cyp2d22 or Cyp2e1 or Cyp2f2 or Cyp2j6 or Cyp2j9 or Cyp2s1 or Cyp2u1 or Cyp3a13 or Cyp3a25 or Cyp3a57 or Cyp3a59 or Cyp4b1 or Cyp4f14 or Cyp4x1 | -
MA-R02043No1: (No1) | 0.00010808 prot_P28649 [cytosol] + pmet_MA-R02043 [endoplasmic reticulum] -> 2-hydroxyestradiol-17beta [endoplasmic reticulum] + H2O [endoplasmic reticulum] + NADP+ [endoplasmic reticulum] | several | - | Cyp19a1 | -
MA-R02043No2: (No2) | 0.00010808 prot_P00184 [cytosol] + pmet_MA-R02043 [endoplasmic reticulum] -> 2-hydroxyestradiol-17beta [endoplasmic reticulum] + H2O [endoplasmic reticulum] + NADP+ [endoplasmic reticulum] | several | - | Cyp1a1 | -
MA-R02043No3: (No3) | 0.00010808 prot_P00186 [cytosol] + pmet_MA-R02043 [endoplasmic reticulum] -> 2-hydroxyestradiol-17beta [endoplasmic reticulum] + H2O [endoplasmic reticulum] + NADP+ [endoplasmic reticulum] | several | - | Cyp1a2 | -
MA-R02043No4: (No4) | 0.00010808 prot_Q64429 [cytosol] + pmet_MA-R02043 [endoplasmic reticulum] -> 2-hydroxyestradiol-17beta [endoplasmic reticulum] + H2O [endoplasmic reticulum] + NADP+ [endoplasmic reticulum] | several | - | Cyp1b1 | -
MA-R02043No5: (No5) | 0.00010808 prot_P15392 [cytosol] + pmet_MA-R02043 [endoplasmic reticulum] -> 2-hydroxyestradiol-17beta [endoplasmic reticulum] + H2O [endoplasmic reticulum] + NADP+ [endoplasmic reticulum] | several | - | Cyp2a4 | -
MA-R02043No6: (No6) | 0.00010808 prot_O55071 [cytosol] + pmet_MA-R02043 [endoplasmic reticulum] -> 2-hydroxyestradiol-17beta [endoplasmic reticulum] + H2O [endoplasmic reticulum] + NADP+ [endoplasmic reticulum] | several | - | Cyp2b19 | -
MA-R02043No7: (No7) | 0.00010808 prot_P12790 [cytosol] + pmet_MA-R02043 [endoplasmic reticulum] -> 2-hydroxyestradiol-17beta [endoplasmic reticulum] + H2O [endoplasmic reticulum] + NADP+ [endoplasmic reticulum] | several | - | Cyp2b9 | -
MA-R02043No8: (No8) | 0.00010808 prot_Q64458 [cytosol] + pmet_MA-R02043 [endoplasmic reticulum] -> 2-hydroxyestradiol-17beta [endoplasmic reticulum] + H2O [endoplasmic reticulum] + NADP+ [endoplasmic reticulum] | several | - | Cyp2c29 | -
MA-R02043No9: (No9) | 0.00010808 prot_P56655 [cytosol] + pmet_MA-R02043 [endoplasmic reticulum] -> 2-hydroxyestradiol-17beta [endoplasmic reticulum] + H2O [endoplasmic reticulum] + NADP+ [endoplasmic reticulum] | several | - | Cyp2c38 | -
MA-R02043No10: (No10) | 0.00010808 prot_P56656 [cytosol] + pmet_MA-R02043 [endoplasmic reticulum] -> 2-hydroxyestradiol-17beta [endoplasmic reticulum] + H2O [endoplasmic reticulum] + NADP+ [endoplasmic reticulum] | several | - | Cyp2c39 | -
MA-R02043No11: (No11) | 0.00010808 prot_Q9D816 [cytosol] + pmet_MA-R02043 [endoplasmic reticulum] -> 2-hydroxyestradiol-17beta [endoplasmic reticulum] + H2O [endoplasmic reticulum] + NADP+ [endoplasmic reticulum] | several | - | Cyp2c55 | -
MA-R02043No12: (No12) | 1.177e-05 prot_Q05421 [cytosol] + pmet_MA-R02043 [endoplasmic reticulum] -> 2-hydroxyestradiol-17beta [endoplasmic reticulum] + H2O [endoplasmic reticulum] + NADP+ [endoplasmic reticulum] | several | - | - | -
MA-R02043No13: (No13) | 0.00010808 prot_P33267 [cytosol] + pmet_MA-R02043 [endoplasmic reticulum] -> 2-hydroxyestradiol-17beta [endoplasmic reticulum] + H2O [endoplasmic reticulum] + NADP+ [endoplasmic reticulum] | several | - | - | -
MA-R02043No14: (No14) | 0.00010808 prot_O54750 [cytosol] + pmet_MA-R02043 [endoplasmic reticulum] -> 2-hydroxyestradiol-17beta [endoplasmic reticulum] + H2O [endoplasmic reticulum] + NADP+ [endoplasmic reticulum] | several | - | - | -
MA-R02043No15: (No15) | 4.6764e-06 prot_Q9DBX6 [cytosol] + pmet_MA-R02043 [endoplasmic reticulum] -> 2-hydroxyestradiol-17beta [endoplasmic reticulum] + H2O [endoplasmic reticulum] + NADP+ [endoplasmic reticulum] | several | - | Cyp2e1 | -
MA-R02043No16: (No16) | 0.00010808 prot_Q9CX98 [cytosol] + pmet_MA-R02043 [endoplasmic reticulum] -> 2-hydroxyestradiol-17beta [endoplasmic reticulum] + H2O [endoplasmic reticulum] + NADP+ [endoplasmic reticulum] | several | - | Cyp2f2 | -